One subsystem of EMBL GEMs Streptococcus sobrinus DSM 20742 ATCC 33478, a genome-scale metabolic model of Streptococcus sobrinus DSM 20742 ATCC 33478: 4 reactions and 1 gene.
The model file names no subsystems; reactions are grouped by the subsystem or pathway that their identifiers have in BiGG, VMH, KEGG or MetaCyc, so a group may be only a fragment of its pathway.

- CoA + 4 H+ + O-Succinylbenzoyl-CoA <=> Succinyl-CoA + Benzoyl-CoA in the cytosol. Benzoylsuccinyl-CoA thiolase, no gene assigned.
- H2O + NAD+ + Benzaldehyde => 2 H+ + NADH + Benzoate in the cytosol. Benzaldehyde dehydrogenase (EC 1.2.1.29), encoded by DK181_RS07275.
- ATP + CoA + 4 H+ + Benzoate => AMP + Diphosphate + Benzoyl-CoA in the cytosol. Benzoate CoA ligase (EC 6.2.1.25), no gene assigned.
- H2O + NAD+ + 4-Hydroxybenzaldehyde => 4-Hydroxybenzoate + 2 H+ + NADH in the cytosol. VNDH 2 (EC 1.2.1.64), encoded by DK181_RS07275.

Subsystem: Aromatic Compound degradation